One subsystem of AGORA2 Helicobacter pylori NQ1671, a genome-scale metabolic model of Helicobacter pylori NQ1671, version 2.01: 5 reactions and 8 genes.
Reactions are grouped by the subsystem they have in other AGORA2 strains.

1. Arginase, EC 3.5.3.1
   L-arginine + H2O → Ornithine + Urea  (cytoplasm)
   Genes: WP_000604501.1 or HPNQ1671_RS01240

2. Glycine Amidinotransferase, Cytosolic, EC 2.1.4.1
   L-arginine + Glycine ⇌ guanidinoacetic acid + Ornithine  (cytoplasm)
   Genes: WP_001155002.1 or HPNQ1671_RS01000

3. Ornithine Decarboxylase, EC 4.1.1.17
   H+ + Ornithine → CO2 + Putrescine  (cytoplasm)
   Genes: WP_000483652.1 or HPNQ1671_RS02425

4. Spermidine Synthase, EC 2.5.1.16
   S-Adenosylmethioninamine + Putrescine → 5-Methylthioadenosine + H+ + Spermidine  (cytoplasm)
   Genes: HPNQ1671_RS01760 or WP_000265126.1

5. L-Glutamate 5-Semialdehyde Dehydratase (Spontaneous)
   L-Glutamate 5-semialdehyde → 1-Pyrroline-5-carboxylate + H2O + H+  (cytoplasm)

Subsystem: Urea cycle